menaquinol-13 biosynthesis in an organism or community that the file does not name
Subsystem of Mada106 (Talon-Jost/SynCom), a genome-scale metabolic model of an organism or community that the file does not name. It holds 5 reactions and 2 genes.

1. rxn04674, EC 2.1.1.163
   S-Adenosyl-L-methionine + Demethylphylloquinone -> H+ + S-Adenosyl-homocysteine + Vitamin K1  (cytosol)
   Genes: gnl_DSMZ_unitig_0_quiver_consensus_439757_440443

2. 1,4-dihydroxy-2-naphthoate octaprenyltransferase, EC 2.5.1.74
   1-4-Dihydroxy-2-naphthoate + Farnesylfarnesylgeraniol -> PPi + CO2 + 2-Demethylmenaquinol 8  (cytosol)
   Genes: gnl_DSMZ_unitig_0_quiver_consensus_427684_426857

3. S-adenosylmethione:2-demthylmenaquinole methyltransferase (menaquinone 8), EC 2.1.1.163
   S-Adenosyl-L-methionine + 2-Demethylmenaquinol 8 -> H+ + S-Adenosyl-homocysteine + Menaquinol 8  (cytosol)
   Genes: gnl_DSMZ_unitig_0_quiver_consensus_439757_440443

4. 1-4-dihydroxy-2-naphthoate-hexaprenyltransferase, EC 2.5.1.74
   1-4-Dihydroxy-2-naphthoate + all-trans-Hexaprenyl diphosphate -> PPi + CO2 + 2-[(2E,6E,10E,14E,18E)-3,7,11,15,19,23-hexamethyltetracosa-2,6,10,14,18,22-hexaen-1-yl]naphthalene-1,4-diol  (cytosol)
   Genes: gnl_DSMZ_unitig_0_quiver_consensus_427684_426857

5. RXN-9220, EC 2.1.1.163
   S-Adenosyl-L-methionine + 2-[(2E,6E,10E,14E,18E)-3,7,11,15,19,23-hexamethyltetracosa-2,6,10,14,18,22-hexaen-1-yl]naphthalene-1,4-diol -> H+ + S-Adenosyl-homocysteine + Menaquinol6  (cytosol)
   Genes: gnl_DSMZ_unitig_0_quiver_consensus_439757_440443

Genes: gnl_DSMZ_unitig_0_quiver_consensus_439757_440443, gnl_DSMZ_unitig_0_quiver_consensus_427684_426857